Cysteine and methionine metabolism in Companilactobacillus tucceti
Subsystem of Lactobacillus tucceti DSM 20183 (Tjmoutinho/Lactobacillus), a genome-scale metabolic model of Companilactobacillus tucceti. It holds 11 reactions and 10 genes.
The model file names no subsystems; reactions are grouped by the subsystem or pathway that their identifiers have in BiGG, VMH, KEGG or MetaCyc, so a group may be only a fragment of its pathway.

reaction | equation | compartment | EC | gene rule | PMID
rxn01021_c: Methylthioadenosine methylthioribohydrolase | H2O + 5-Methylthioadenosine <=> Adenine + 5-Methylthio-D-ribose | cytosol | 3.2.2.16, 3.2.2.9 | 1423811_._3_._peg_._254 and 1423811_._3_._peg_._254 | -
rxn00143_c: S-Adenosyl-L-homocysteine homocysteinylribohydrolase | H2O + S-Adenosyl-homocysteine <=> Adenine + S-Ribosylhomocysteine | cytosol | 3.2.2.9 | 1423811_._3_._peg_._254 and 1423811_._3_._peg_._254 | -
rxn06078_c: O-acetyl-L-homoserine acetate-lyase (L-homocysteine forming) | H2S2O3 + O-Acetyl-L-homoserine + trdrd => Acetate + H+ + Sulfite + Homocysteine + trdox | cytosol | - | 1423811_._3_._peg_._1923 | -
rxn03052_c: 5-Methyltetrahydropteroyltri-L-glutamate:L-homocysteine S-methyltransferase | Homocysteine + 5-Methyltetrahydropteroyltri-L-glutamate <=> L-Methionine + Tetrahydropteroyltri-L-glutamate | cytosol | 2.1.1.14 | 1423811_._3_._peg_._47 | -
rxn00126_c: ATP:L-methionine S-adenosyltransferase | H2O + ATP + L-Methionine => Phosphate + PPi + S-Adenosyl-L-methionine + H+ | cytosol | 2.5.1.6 | 1423811_._3_._peg_._1508 | -
rxn00141_c: S-Adenosyl-L-homocysteine hydrolase | H2O + S-Adenosyl-homocysteine <=> Homocysteine + Adenosine | cytosol | 3.3.1.1 | 1423811_._3_._peg_._1908 | -
rxn00693_c: 5-Methyltetrahydrofolate:L-homocysteine S-methyltransferase | Homocysteine + 5-Methyltetrahydrofolate => L-Methionine + Tetrahydrofolate | cytosol | 2.1.1.13 | - | -
rxn00566_c: L-Cysteine hydrogen-sulfide-lyase (deaminating; pyruvate-forming) | H2O + L-Cysteine => NH3 + Pyruvate + H+ + H2S | cytosol | 4.1.99.1, 4.4.1.1, 4.4.1.28 | 1423811_._3_._peg_._1461 or 1423811_._3_._peg_._692 | -
rxn05957_c: O4-succinyl-L-homoserine:hydrogen sulfide S-(3-amino-3-carboxypropyl)transferase | H2S + O-Succinyl-L-homoserine => Succinate + Homocysteine | cytosol | 2.5.1.-, 2.5.1.48 | 1423811_._3_._peg_._1923 | -
rxn00952_c: O-acetyl-L-homoserine:hydrogen sulfide S-(3-amino-3-carboxypropyl)transferase | H2S + O-Acetyl-L-homoserine => Acetate + Homocysteine | cytosol | 2.5.1.49, 4.2.99.10 | 1423811_._3_._peg_._1923 | -
rxn02228_c: 3-Mercaptolactate:NAD+ oxidoreductase | NAD + 3-Mercaptolactate <=> NADH + H+ + Mercaptopyruvate | cytosol | 1.1.1.27 | 1423811_._3_._peg_._1547 or 1423811_._3_._peg_._1671 or 1423811_._3_._peg_._355 | -

Genes: 1423811_._3_._peg_._254, 1423811_._3_._peg_._1923, 1423811_._3_._peg_._47, 1423811_._3_._peg_._1461, 1423811_._3_._peg_._692, 1423811_._3_._peg_._1508, 1423811_._3_._peg_._1547, 1423811_._3_._peg_._1671, 1423811_._3_._peg_._355, 1423811_._3_._peg_._1908